# Cardiolipin Biosynthesis CL(14:0/15:0/16:0/20:0) (SMP0096439, PW097462)

Organism: Drosophila melanogaster
Category: Metabolite Pathway / Metabolic

## Description
Cardiolipin (CL) is an important component of the inner mitochondrial membrane where it constitutes about 20% of the total lipid composition. It is essential for the optimal function of numerous enzymes that are involved in mitochondrial energy metabolism (Wikipedia). Cardiolipin biosynthesis occurs mainly in the mitochondria, but there also exists an alternative synthesis route for CDP-diacylglycerol that takes place in the endoplasmic reticulum. This second route may supplement this pathway. All membrane-localized enzymes are coloured dark green in the image. First, dihydroxyacetone phosphate (or glycerone phosphate) from glycolysis is used by the cytosolic enzyme glycerol-3-phosphate dehydrogenase [NAD(+)] to synthesize sn-glycerol 3-phosphate. Second, the mitochondrial outer membrane enzyme glycerol-3-phosphate acyltransferase esterifies an acyl-group to the sn-1 position of sn-glycerol 3-phosphate to form 1-acyl-sn-glycerol 3-phosphate (lysophosphatidic acid or LPA). Third, the enzyme 1-acyl-sn-glycerol-3-phosphate acyltransferase converts LPA into phosphatidic acid (PA or 1,2-diacyl-sn-glycerol 3-phosphate) by esterifying an acyl-group to the sn-2 position of the glycerol backbone. PA is then transferred to the inner mitochondrial membrane to continue cardiolipin synthesis. Fourth, magnesium-dependent phosphatidate cytidylyltransferase catalyzes the conversion of PA into CDP-diacylglycerol. Fifth, CDP-diacylglycerol--glycerol-3-phosphate 3-phosphatidyltransferase synthesizes phosphatidylglycerophosphate (PGP). Sixth, phosphatidylglycerophosphatase and protein-tyrosine phosphatase dephosphorylates PGP to form phosphatidylglycerol (PG). Last, cardiolipin synthase catalyzes the synthesis of cardiolipin by transferring a phosphatidyl group from a second CDP-diacylglycerol to PG. It requires a divalent metal cation cofactor.

## Reactions and transport
1. NADH + Dihydroxyacetone phosphate + Hydrogen Ion => NAD + Glycerol 3-phosphate; catalysed by Glycerol-3-phosphate dehydrogenase [NAD(+)], cytoplasmic (Gpdh)
2. Tetradecanoyl-CoA + Glycerol 3-phosphate => Coenzyme A + LPA(14:0/0:0); catalysed by BcDNA.GH07066 (mino)
3. Pentadecanoyl-CoA + LPA(14:0/0:0) => Coenzyme A + PA(14:0/15:0); catalysed by 1-acyl-sn-glycerol-3-phosphate acyltransferase (Agpat1)
4. Transport: PA(14:0/15:0) [Mitochondrial Outer Membrane] => PA(14:0/15:0) [Mitochondrial Inner Membrane]
5. Cytidine triphosphate + PA(14:0/15:0) => CDP-DG(14:0/15:0) + Pyrophosphate; catalysed by Phosphatidate cytidylyltransferase (CdsA-RA); EC 2.7.7.41
6. CDP-DG(14:0/15:0) + Glycerol 3-phosphate => Cytidine monophosphate + PGP(14:0/15:0); catalysed by CDP-diacylglycerol--glycerol-3-phosphate 3-phosphatidyltransferase (PL D); EC 2.7.8.5
7. Water + PGP(14:0/15:0) => PG(14:0/15:0) + Phosphate; catalysed by Phosphatidylglycerophosphatase and protein-tyrosine phosphatase 1 (PTPMT1)
8. PG(14:0/15:0) + CDP-DG(16:0/20:0) => Cytidine monophosphate + CL(14:0/15:0/16:0/20:0); catalysed by Probable cardiolipin synthase (CMP-forming) (CLS)

## Linked pathways
Glycolysis via Dihydroxyacetone phosphate

## Proteins
Phosphatidate cytidylyltransferase (CdsA-RA, B6IDT4); BcDNA.GH07066 (mino, Q9Y137); 1-acyl-sn-glycerol-3-phosphate acyltransferase (Agpat1, Q9VYJ4); Glycerol-3-phosphate dehydrogenase [NAD(+)], cytoplasmic (Gpdh, Q9VML0); CDP-diacylglycerol--glycerol-3-phosphate 3-phosphatidyltransferase (PL D, Q9VE36); Phosphatidylglycerophosphatase and protein-tyrosine phosphatase 1 (PTPMT1, Q9VCI6); Probable cardiolipin synthase (CMP-forming) (CLS, Q9VBN4)

## Metabolites
CDP-DG(14:0/15:0); CDP-DG(16:0/20:0); CL(14:0/15:0/16:0/20:0); Coenzyme A; Cytidine monophosphate; Cytidine triphosphate; Dihydroxyacetone phosphate; Glycerol 3-phosphate; Hydrogen Ion; LPA(14:0/0:0); NAD; NADH; PA(14:0/15:0); PG(14:0/15:0); PGP(14:0/15:0); Pentadecanoyl-CoA; Phosphate; Pyrophosphate; Tetradecanoyl-CoA; Water

## References
PMID 21676256, PMID 22409430, PMID 21985965, PMID 10731132, PMID 12537568, PMID 12537572